D-Glutamine and D-glutamate metabolism in Clostridium sticklandii (strain ATCC 12662 / DSM 519 / JCM 1433 / NCIB 10654)
Subsystem of Path2Models BMID000000140402, a genome-scale metabolic model of Clostridium sticklandii (strain ATCC 12662 / DSM 519 / JCM 1433 / NCIB 10654). It holds 7 reactions and 20 genes.
The model assigns no subsystems; reactions are grouped by the KEGG pathway of their KEGG reaction, so a group may be only a fragment of its pathway. Arrows are two-way because the pipeline did not curate directions.

1. L-Glutamine amidohydrolase, EC 1.4.1.13, 1.4.7.1, 3.5.1.2, 3.5.1.38, 4.3.3.6, 6.3.5.4, 6.3.5.5
   H2O + L-glutamine zwitterion ⇌ NH4(+) + L-glutamate  (intracellular)
   Genes: CLOST_1823 or CLOST_1234 or MetaCyc_GJE9_105_MONOMER or MetaCyc_GJE9_370_MONOMER or MetaCyc_GJE9_705_MONOMER or MetaCyc_GJE9_1879_MONOMER or MetaCyc_GJE9_2522_MONOMER or MetaCyc_GJE9_2523_MONOMER

2. L-Glutamate:NADP+ oxidoreductase (deaminating), EC 1.4.1.13, 1.4.1.2, 1.4.1.3, 1.4.1.4
   H2O + NADP(+) + L-glutamate ⇌ H(+) + NH4(+) + 2-oxoglutarate + NADPH  (intracellular)
   Genes: CLOST_2293 or CLOST_0430 or CLOST_0954 or CLOST_1222 or CLOST_1239 or MetaCyc_GJE9_2362_MONOMER

3. L-glutamate:NAD+ oxidoreductase (deaminating), EC 1.4.1.2, 1.4.1.3, 1.4.1.4
   H2O + NAD(+) + L-glutamate ⇌ H(+) + NADH(2-) + NH4(+) + 2-oxoglutarate  (intracellular)
   Genes: CLOST_2293 or CLOST_0430 or CLOST_0954 or CLOST_1222 or CLOST_1239 or MetaCyc_GJE9_2362_MONOMER

4. D-Glutamine amidohydrolase, EC 3.5.1.2, 3.5.1.35, 3.5.1.38
   NH4(+) + D-glutamate ⇌ D-glutamine + H2O  (intracellular)
   Genes: CLOST_1823

5. glutamate racemase, EC 5.1.1.3
   L-glutamate ⇌ D-glutamate  (intracellular)
   Genes: CLOST_2401 or MetaCyc_GJE9_2495_MONOMER

6. UDP-N-acetylmuramoyl-L-alanine:D-glutamate ligase(ADP-forming), EC 6.3.2.9
   H(+) + ADP + phosphate + UDP-N-acetylmuramoyl-L-alanyl-D-glutamate(4-) ⇌ UDP-N-acetylmuramoyl-L-alaninate(3-) + ATP + D-glutamate  (intracellular)
   Genes: CLOST_1897 or MetaCyc_GJE9_1956_MONOMER

7. UDP-N-acetylmuramate:L-alanine ligase (ADP-forming), EC 6.3.2.8
   H(+) + UDP-N-acetylmuramoyl-L-alaninate(3-) + ADP + phosphate ⇌ ATP + L-alanine zwitterion + UDP-N-acetyl-alpha-D-muramate  (intracellular)
   Genes: CLOST_0469 or MetaCyc_GJE9_482_MONOMER

Genes: CLOST_2293, CLOST_0430, CLOST_0954, CLOST_1222, CLOST_1239, MetaCyc_GJE9_2362_MONOMER, CLOST_1823, CLOST_1234, MetaCyc_GJE9_105_MONOMER, MetaCyc_GJE9_370_MONOMER, MetaCyc_GJE9_705_MONOMER, MetaCyc_GJE9_1879_MONOMER, MetaCyc_GJE9_2522_MONOMER, MetaCyc_GJE9_2523_MONOMER, CLOST_0469, MetaCyc_GJE9_482_MONOMER, CLOST_1897, MetaCyc_GJE9_1956_MONOMER, CLOST_2401, MetaCyc_GJE9_2495_MONOMER